KBase model GCF_000632805.1: Peptidoglycan biosynthesis
Organism: Dyella jiangningensis
7 reactions and 4 genes.
The model file names no subsystems; reactions are grouped by the subsystem or pathway that their identifiers have in BiGG, VMH, KEGG or MetaCyc, so a group may be only a fragment of its pathway.

- H2O + Bactoprenyl diphosphate -> Phosphate + 2 H+ + Undecaprenylphosphate in the cytosol. Undecaprenyl-diphosphate phosphohydrolase (EC 3.6.1.27), encoded by CH75_RS20075.
- Undecaprenylphosphate + UDPMurAc(oyl-L-Ala-D-gamma-Glu-L-Lys-D-Ala-D-Ala) <-> UMP + MurAc(oyl-L-Ala-D-gamma-Glu-L-Lys-D-Ala-D-Ala)-diphospho- undecaprenol in the cytosol. UDPMurAc(oyl-L-Ala-D-gamma-Glu-L-Lys-D-Ala-D-Ala):undecaprenyl-phosphate phospho-N-acetylmuramoyl-pentapeptide-transferase (EC 2.7.8.13), encoded by CH75_RS16050.
- Undecaprenylphosphate + UDP-N-acetylmuramoyl-L-alanyl-D-glutamyl-6-carboxy-L-lysyl-D-alanyl- D-alanine <-> UMP + Undecaprenyl-diphospho-N-acetylmuramoyl-L-alanyl-D-glutamyl-meso-2-6-diaminopimeloyl-D-alanyl-D-alanine in the cytosol. UDP-N-acetylmuramoyl-L-alanyl-gamma-D-glutamyl-meso-2,6-diaminopimeloyl-D-alanyl-D-alanine:undecaprenyl-phosphate phospho-N-acetylmuramoyl-pentapeptide-transferase (EC 2.7.8.13), encoded by CH75_RS16050.
- UDP-N-acetylglucosamine + Undecaprenyl-diphospho-N-acetylmuramoyl-L-alanyl-D-glutamyl-meso-2-6-diaminopimeloyl-D-alanyl-D-alanine <-> UDP + Undecaprenyl-diphospho-N-acetylmuramoyl--N-acetylglucosamine-L-ala-D-glu-meso-2-6-diaminopimeloyl-D-ala-D-ala in the cytosol. UDP-N-acetyl-D-glucosamine:undecaprenyl-diphospho-N-acetylmuramoyl-L-alanyl-gamma-D-glutamyl-meso-2,6-diaminopimeloyl-D-alanyl-D-alanine 4-beta-N-acetylglucosaminlytransferase (EC 2.4.1.227), encoded by CH75_RS16040.
- ATP + NH3 + Undecaprenyl-diphospho-N-acetylmuramoyl--N-acetylglucosamine-L-ala-D-glu-meso-2-6-diaminopimeloyl-D-ala-D-ala -> ADP + Phosphate + H+ + Undecaprenyl-diphospho-N-acetylmuramoyl-(N-acetylglucosamine)-L-alanyl-D-glutaminyl-meso-2,6-diaminopimeloyl-D-alanyl-D-alanine in the cytosol. Undecaprenyl-diphospho-N-acetylmuramoyl-(N-acetylglucosamine)- (EC 6.3.1.2), encoded by CH75_RS20080.
- UDP-N-acetylglucosamine + MurAc(oyl-L-Ala-D-gamma-Glu-L-Lys-D-Ala-D-Ala)-diphospho- undecaprenol <-> UDP + Undecaprenyl-diphospho-N-acetylmuramoyl-(N-acetylglucosamine)-L-alanyl-gamma-D-glutamyl-L-lysyl-D-alanyl-D-alanine in the cytosol. UDP-N-acetyl-D-glucosamine:N-acetyl-alpha-D-muramyl(oyl-L-Ala-gamma-D-Glu-L-Lys-D-Ala-D-Ala)-diphosphoundecaprenol 4-beta-N-acetylglucosaminlytransferase (EC 2.4.1.227), encoded by CH75_RS16040.
- ATP + NH3 + Undecaprenyl-diphospho-N-acetylmuramoyl-(N-acetylglucosamine)-L-alanyl-gamma-D-glutamyl-L-lysyl-D-alanyl-D-alanine -> ADP + Phosphate + H+ + Undecaprenyl-diphospho-N-acetylmuramoyl-(N-acetylglucosamine)-L-alanyl-D-isoglutaminyl-L-lysyl-D-alanyl-D-alanine in the cytosol. Undecaprenyl-diphospho-N-acetylmuramoyl-(N-acetylglucosamine)-L-alanyl-gamma-D-glutamyl-L-lysyl-D-alanyl-D-alanine:ammonia ligase (ADP-forming) (EC 6.3.5.-), encoded by CH75_RS20080.